Nicotinate and nicotinamide metabolism in Vibrio anguillarum 775
Subsystem of KBase model GCF_000217675.1, a genome-scale metabolic model of Vibrio anguillarum 775. It holds 11 reactions and 12 genes.
The model file names no subsystems; reactions are grouped by the subsystem or pathway that their identifiers have in BiGG, VMH, KEGG or MetaCyc, so a group may be only a fragment of its pathway.

1. Nicotinamide ribonucleotide phosphohydrolase, EC 3.1.3.5
   H2O + Nicotinamide ribonucleotide => Phosphate + N-Ribosylnicotinamide  (cytosol)
   Genes: VAA_RS04970 and VAA_RS14370

2. N-Ribosylnicotinamide:orthophosphate ribosyltransferase, EC 2.4.2.1
   Phosphate + N-Ribosylnicotinamide <=> H+ + Nicotinamide + Ribose 1-phosphate  (cytosol)
   Genes: VAA_RS17130 and VAA_RS04125

3. Nicotinate D-ribonucleoside:orthophosphate ribosyltransferase, EC 2.4.2.1
   Phosphate + Nicotinate D-ribonucleoside <=> H+ + Niacin + Ribose 1-phosphate  (cytosol)
   Genes: VAA_RS17130 and VAA_RS04125

4. NADPH:NAD+ oxidoreductase (B-specific), EC 1.6.1.1, 1.6.1.2, 1.6.1.3
   NAD + NADPH <=> NADH + NADP  (cytosol)
   Genes: VAA_RS14260 or VAA_RS14255

5. ATP:NAD+ 2'-phosphotransferase, EC 2.7.1.23
   ATP + NAD <=> NADP + ADP + H+  (cytosol)
   Genes: VAA_RS11005

6. L-aspartate:oxygen oxidoreductase, EC 1.4.3.16
   O2 + L-Aspartate => H2O2 + H+ + Iminoaspartate  (cytosol)
   Genes: VAA_RS03600

7. glycerone phosphate:iminosuccinate alkyltransferase (cyclizing), EC 2.5.1.72
   Glycerone-phosphate + Iminoaspartate => 2 H2O + Phosphate + Quinolinate  (cytosol)
   Genes: VAA_RS06565

8. Nicotinate-nucleotide:pyrophosphate phosphoribosyltransferase (carboxylating), EC 2.4.2.19
   H+ + PRPP + Quinolinate => CO2 + PPi + Nicotinate ribonucleotide  (cytosol)
   Genes: VAA_RS12380

9. Nicotinate D-ribonucleotide phosphohydrolase, EC 3.1.3.5
   H2O + Nicotinate ribonucleotide <=> Phosphate + Nicotinate D-ribonucleoside  (cytosol)
   Genes: VAA_RS04970 and VAA_RS14370

10. ATP:nicotinamide-nucleotide adenylyltransferase, EC 2.7.7.1, 2.7.7.18
   ATP + Nicotinate ribonucleotide <=> PPi + Deamido-NAD  (cytosol)
   Genes: VAA_RS15200

11. deamido-NAD+:ammonia ligase (AMP-forming), EC 6.3.1.5, 6.3.5.1
   ATP + NH3 + Deamido-NAD => NAD + PPi + AMP + 2 H+  (cytosol)
   Genes: VAA_RS15205

Genes: VAA_RS06565, VAA_RS04970, VAA_RS14370, VAA_RS12380, VAA_RS15200, VAA_RS17130, VAA_RS04125, VAA_RS14260, VAA_RS14255, VAA_RS11005, VAA_RS03600, VAA_RS15205